One subsystem of KP (mendessoares/MMinte), a genome-scale metabolic model of Klebsiella pneumoniae subsp. pneumoniae MGH 78578: 4 reactions and 2 genes.
The model file names no subsystems; reactions are grouped by the subsystem or pathway that their identifiers have in BiGG, VMH, KEGG or MetaCyc, so a group may be only a fragment of its pathway.

- btd-RR [cytosol] ⇌ btd-RR [extracellular space]. R R butanediol transport inout via diffusion reversible, no gene assigned.
- Benzoate [extracellular space] ⇌ Benzoate [cytosol]. benzoate transport (diffusion), encoded by KPN_SPONT.
- Ethanolamine [extracellular space] ⇌ Ethanolamine [cytosol]. ethanolamine transport via diffusion (extracellular), encoded by KPN_02768.
- H+ [extracellular space] + Myo-Inositol [extracellular space] ⇌ H+ [cytosol] + Myo-Inositol [cytosol]. inositol transport in via proton symport, no gene assigned.

Genes: KPN_SPONT, KPN_02768

Subsystem: Transport, extracellular